Generated from BioCyc Pathway/Genome Database (SMRUCC/GCModeller), a genome-scale metabolic model of an organism or community that the file does not name: subsystems with one or two reactions (part 3 of 3)

HSERMETANA-PWY, HOMOSER-METSYN-PWY, METSYN-PWY, PWY-2201, 1CMET2-PWY
- L-homocysteine + 5-methyl-tetrahydrofolate -> L-methionine + tetrahydrofolate in the CCO-CYTOSOL. 5-Methyltetrahydrofolate:L-homocysteine S-methyltransferase (EC 2.1.1.13), encoded by (XC_2724) or (XC_2725).

SUCROSEUTIL2-PWY, SUCUTIL-PWY, PWY-621, PWY-3801
- beta-D-fructofuranose + ATP -> H+ + beta-D-fructofuranose 6-phosphate + ADP in the CCO-CYTOSOL. ATP:D-fructose 6-phosphotransferase (EC 2.7.1.4), encoded by XC_2727.

PWY-7183, PWY-7208, PWY-7194
- 5-phospho-alpha-D-ribose 1-diphosphate + uracil -> diphosphate + UMP in the CCO-CYTOSOL. UMP:pyrophosphate phosphoribosyltransferase (EC 2.4.2.9), encoded by XC_1728.

PWY-7346, PWY3DJ-35471, PWY-6415
- UDP-alpha-D-glucose + H2O + 2 NAD+ -> UDP-alpha-D-glucuronate + 2 NADH + 3 H+ in the CCO-CYTOSOL. UDPglucose:NAD+ oxidoreductase (EC 1.1.1.22), encoded by XC_2733.

superpathway of glucose and xylose degradation
- pyruvate + NADH + H+ -> (S)-lactate + NAD+ in the CCO-CYTOSOL. (S)-Lactate:NAD+ oxidoreductase (EC 1.1.1.27), no gene assigned.

beta-alanine degradation II
- beta-alanine + pyruvate -> malonate semialdehyde + L-alanine in the CCO-CYTOSOL. 2.6.1.18-RXN, encoded by XC_1759.
- malonate semialdehyde + CoA + NAD+ -> acetyl-CoA + CO2 + NADH in the CCO-CYTOSOL. 3-Oxopropanoate:NAD+ oxidoreductase (decarboxylating, (EC 1.2.1.-), encoded by XC_2981.

PWY-6605, P121-PWY
- adenine + 5-phospho-alpha-D-ribose 1-diphosphate -> AMP + diphosphate in the CCO-CYTOSOL. AMP:pyrophosphate phosphoribosyltransferase (EC 2.4.2.7), encoded by XC_1832.

ethanolamine utilization
- ethanolamine <-> ammonium + acetaldehyde in the CCO-CYTOSOL. Ethanolamine ammonia-lyase (EC 4.3.1.7), encoded by (XC_1855) or (XC_1854).

sucrose biosynthesis I (from photosynthesis)
- UDP-alpha-D-glucose + beta-D-fructofuranose 6-phosphate -> sucrose 6F-phosphate + UDP + H+ in the CCO-CYTOSOL. SPS (EC 2.4.1.14), no gene assigned.
- sucrose 6F-phosphate + H2O -> sucrose + phosphate in the CCO-CYTOSOL. Sucrose-6-phosphate phosphohydrolase (EC 3.1.3.24), no gene assigned.

PWYQT-4429, PWY-6142
- CO2 + H2O -> hydrogen carbonate + H+ in the CCO-CYTOSOL. Carbonic acid hydro-lyase (EC 4.2.1.1), encoded by (XC_2678) or (XC_2704) or (XC_2819).

L-arginine biosynthesis III (via N-acetyl-L-citrulline)
- N-acetyl-L-ornithine + carbamoyl-phosphate -> H+ + N-acetyl-L-citrulline + phosphate in the CCO-CYTOSOL. 2.1.3.9-RXN, encoded by XC_1869.
- N-acetyl-L-citrulline + H2O -> L-citrulline + acetate in the CCO-CYTOSOL. N-acetyl-L-citrulline amidohydrolase (EC 3.5.1.16), encoded by XC_1872.

ARGSYN-PWY, PWY-7400, ARGSYNBSUB-PWY, PWY-5154
- L-aspartate + L-citrulline + ATP -> H+ + L-arginino-succinate + diphosphate + AMP in the CCO-CYTOSOL. L-Citrulline:L-aspartate ligase (AMP-forming) (EC 6.3.4.5), encoded by XC_1871.
- L-arginino-succinate -> L-arginine + fumarate in the CCO-CYTOSOL. N-(L-Argininosuccinate) arginie-lyase (EC 4.3.2.1), encoded by XC_1876.

GLUTORN-PWY, ARGSYN-PWY
- N-acetyl-L-ornithine + H2O -> L-ornithine + acetate in the CCO-CYTOSOL. N2-Acetyl-L-ornithine amidohydrolase (EC 3.5.1.16), encoded by XC_1872.

ASPARAGINE-BIOSYNTHESIS, PWY0-1325
- L-glutamine + L-aspartate + ATP + H2O -> H+ + L-glutamate + L-asparagine + diphosphate + AMP in the CCO-CYTOSOL. L-aspartate:L-glutamine amido-ligase (AMP-forming) (EC 6.3.5.4), encoded by (XC_2848) or (XC_2806).

ASPARAGINESYN-PWY, ASPARAGINE-BIOSYNTHESIS, PWY0-1325
- L-aspartate + ammonium + ATP -> H+ + L-asparagine + diphosphate + AMP in the CCO-CYTOSOL. L-Aspartate:ammonia ligase (AMP-forming) (EC 6.3.1.1), encoded by (XC_2806) or (XC_2848).

di-trans,poly-cis-undecaprenyl phosphate biosynthesis
- (2E,6E)-farnesyl diphosphate + 8 isopentenyl diphosphate <-> di-trans,octa-cis-undecaprenyl diphosphate + 8 diphosphate in the CCO-CYTOSOL. di-trans,poly-cis-Decaprenyl-diphosphate:isopentenyl-diphosphate (EC 2.5.1.31), encoded by XC_2869.

PWY-7197, PWY-7200
- ATP + dCMP -> ADP + dCDP in the CCO-CYTOSOL. ATP:CMP phosphotransferase (EC 2.7.4.13, 2.7.4.14, 2.7.4.25), encoded by XC_1923.

CMP phosphorylation
- ATP + CMP -> ADP + CDP in the CCO-CYTOSOL. ATP:CMP phosphotransferase (EC 2.7.4.14, 2.7.4.25), encoded by XC_1923.
- CDP + ATP -> CTP + ADP in the CCO-CYTOSOL. ATP:nucleoside-diphosphate phosphatransferase (EC 2.7.4.6), encoded by XC_2203.

cyclopropane fatty acid (CFA) biosynthesis
- a [phospholipid] olefinic fatty acid + S-adenosyl-L-methionine -> a [phospholipid] cyclopropane fatty acid + S-adenosyl-L-homocysteine + H+ in the CCO-CYTOSOL. 2.1.1.79-RXN, encoded by XC_2910.

PWY-7221, PWY-6125, PWY-841, PWY-7228, DENOVOPURINE2-PWY, PWY-5695, PWY-6353
- IMP + H2O + NAD+ -> XMP + NADH + H+ in the CCO-CYTOSOL. IMP:NAD+ oxidoreductase (EC 1.1.1.205), encoded by XC_1934.

GLUCONEO-PWY, GLYCOLYSIS, GLYCOLYSIS-E-D, GLYCOLYSIS-TCA-GLYOX-BYPASS
- H2O + pyruvate + ATP -> 2 H+ + phosphate + phosphoenolpyruvate + AMP in the CCO-CYTOSOL. ATP:pyruvate,water phosphotransferase (EC 2.7.9.2), encoded by XC_1952.

ENTNER-DOUDOROFF-PWY, GLYCOLYSIS-E-D, PWY-6507
- 2-dehydro-3-deoxy-D-gluconate 6-phosphate -> D-glyceraldehyde 3-phosphate + pyruvate in the CCO-CYTOSOL. 2-dehydro-3-deoxy-D-gluconate-6-phosphate (EC 4.1.2.14, 4.1.2.55), encoded by XC_1973.

ENTNER-DOUDOROFF-PWY, GLYCOLYSIS-E-D
- D-gluconate 6-phosphate -> 2-dehydro-3-deoxy-D-gluconate 6-phosphate + H2O in the CCO-CYTOSOL. 6-Phospho-D-gluconate hydro-lyase (EC 4.2.1.12), encoded by XC_1974.

PWY66-400
- D-glucopyranose + ATP -> D-glucopyranose 6-phosphate + ADP + H+ in the CCO-CYTOSOL. RXN66-521 (EC 2.7.1.1, 2.7.1.2), encoded by (XC_1166) or (XC_1223) or (XC_1976).
- D-glucopyranose 6-phosphate -> beta-D-fructofuranose 6-phosphate in the CCO-CYTOSOL. RXN-13720 (EC 5.3.1.9), encoded by XC_2465.

GLUCOSE1PMETAB-PWY, PWY0-1182, ANAGLYCOLYSIS-PWY, GLYCOCAT-PWY
- beta-D-glucose + ATP -> beta-D-glucose 6-phosphate + ADP + H+ in the CCO-CYTOSOL. ATP:D-glucose 6-phosphotransferase (EC 2.7.1.2), encoded by (XC_1976) or (XC_1223) or (XC_1166).

PWY0-1329, PWY0-1353, PWY-7279, PWY-3781, PWY-5690, TCA, TCA-GLYOX-BYPASS, GLYCOLYSIS-TCA-GLYOX-BYPASS
- a ubiquinone [CCO-CYTOSOL] + succinate [CCO-IN] -> an ubiquinol [CCO-CYTOSOL] + fumarate [CCO-IN]. succinate dehydrogenase (irreversible) (EC 1.3.5.1), encoded by (XC_1981) or (XC_1982) or (XC_1983) or (XC_1985).

P105-PWY, PWY-6969
- an electron-transfer quinone [CCO-CYTOSOL] + succinate [CCO-IN] -> an electron-transfer quinol [CCO-CYTOSOL] + fumarate [CCO-IN]. RXN-14971 (EC 1.3.5.1), encoded by (XC_1985) or (XC_1983).

PWY-7097, PWY-6338, PWY-7098
- vanillin + H2O + NAD+ -> vanillate + NADH + 2 H+ in the CCO-CYTOSOL. 1.2.1.67-RXN, encoded by XC_0366.

purine ribonucleosides degradation
- alpha-D-ribose-1-phosphate -> D-ribose 5-phosphate in the CCO-CYTOSOL. D-Ribose 1,5-phosphomutase (EC 5.4.2.7), no gene assigned.

TCA cycle IV (2-oxoglutarate decarboxylase)
- H+ + 2-oxoglutarate -> succinate semialdehyde + CO2 in the CCO-CYTOSOL. 2-Oxoglutarate carboxy-lyase (EC 4.1.1.71), encoded by XC_0840.

TCA cycle V (2-oxoglutarate synthase)
- 2-oxoglutarate + CoA + 2 an oxidized ferredoxin [iron-sulfur] cluster -> succinyl-CoA + CO2 + 2 a reduced ferredoxin [iron-sulfur] cluster + H+ in the CCO-CYTOSOL. 2-OXOGLUTARATE-SYNTHASE-RXN (EC 1.2.7.3), no gene assigned.
- 2-oxoglutarate + an aminated amino group donor <-> L-glutamate + a deaminated amino group donor in the CCO-CYTOSOL. RXN-12912 (EC 2.6.1.-), no gene assigned.

PWY-7221, PWY-6125, PWY-841, PWY-7228, DENOVOPURINE2-PWY, PPGPPMET-PWY
- GDP + ATP -> GTP + ADP in the CCO-CYTOSOL. ATP:nucleoside-diphosphate phosphatransferase (EC 2.7.4.6), encoded by XC_2203.

PWY-7224, PWY-7222, PWY-6125, DENOVOPURINE2-PWY, PWY-7226, PWY-7228, PWY-841
- dGDP + ATP -> dGTP + ADP in the CCO-CYTOSOL. ATP:nucleoside-diphosphate phosphatransferase (EC 2.7.4.6), encoded by XC_2203.

GLYCOGENSYNTH-PWY, GLUCOSE1PMETAB-PWY, PWY-3801, PWY-7343, SUCSYN-PWY, PWY-6415, PWY3DJ-35471, PWY-5941, GLYCOCAT-PWY
- alpha-D-glucose 1-phosphate <-> alpha-D-glucose 6-phosphate in the CCO-CYTOSOL. alpha-D-Glucose 1-phosphate 1,6-phosphomutase (EC 5.4.2.2, 5.4.2.5), no gene assigned.

GLYCOGENSYNTH-PWY, GLUCOSE1PMETAB-PWY, PWY-621, PWY-7343, SUCSYN-PWY, PWY-6415, PWY3DJ-35471
- alpha-D-glucose 6-phosphate <-> beta-D-glucose 6-phosphate in the CCO-CYTOSOL. alpha-D-Glucose 6-phosphate ketol-isomerase (EC 5.1.3.15), no gene assigned.

PWY-7197, PWY-7200, PWY-7184, PWY0-166, PWY-7211
- dCDP + ATP -> dCTP + ADP in the CCO-CYTOSOL. ATP:nucleoside-diphosphate phosphatransferase (EC 2.7.4.6), encoded by XC_2203.

PWY-7220, PWY-6126, DENOVOPURINE2-PWY, PWY-7227, PWY-841, PWY-7229, PWY-7224
- dADP + ATP -> dATP + ADP in the CCO-CYTOSOL. ATP:nucleoside-diphosphate phosphatransferase (EC 2.7.4.6), encoded by XC_2203.

D-galacturonate degradation I
- H+ + NADH + D-tagaturonate -> NAD+ + D-altronate in the CCO-CYTOSOL. D-Altronate:NAD+ 3-oxidoreductase (EC 1.1.1.58), no gene assigned.
- D-altronate -> H2O + 2-dehydro-3-deoxy-D-gluconate in the CCO-CYTOSOL. D-Altronate hydro-lyase (EC 4.2.1.7), encoded by XC_0949.

ARGSYN-PWY, PWY-5686, PWY0-162, PWY-7211, PWY-7400, ARGSYNBSUB-PWY, PWY-5154
- 2 ATP + L-glutamine + hydrogen carbonate + H2O -> L-glutamate + carbamoyl-phosphate + 2 ADP + phosphate + 2 H+ in the CCO-CYTOSOL. Carbon-dioxide:L-glutamine amido-ligase (ADP-forming, (EC 6.3.5.5), encoded by (XC_2348) or (XC_2346).
- 2 ATP + hydrogen carbonate + ammonium -> 2 ADP + phosphate + carbamoyl-phosphate + 2 H+ in the CCO-CYTOSOL. rxn07456 (EC 6.3.5.5), encoded by (XC_2346) or (XC_2348).

GALACTUROCAT-PWY, PWY-6986, PWY-6507
- 2-dehydro-3-deoxy-D-gluconate + ATP -> H+ + 2-dehydro-3-deoxy-D-gluconate 6-phosphate + ADP in the CCO-CYTOSOL. ATP:2-dehydro-3-deoxy-D-gluconate 6-phosphotransferase (EC 2.7.1.45, 2.7.1.178), encoded by XC_0122.

L-threonine biosynthesis
- L-homoserine + ATP -> H+ + O-phospho-L-homoserine + ADP in the CCO-CYTOSOL. ATP:L-homoserine O-phosphotransferase (EC 2.7.1.39), encoded by XC_2388.
- O-phospho-L-homoserine + H2O -> phosphate + L-threonine in the CCO-CYTOSOL. O-Phospho-L-homoserine phospho-lyase (adding water) (EC 4.2.3.1), encoded by XC_2386.

trehalose biosynthesis IV
- alpha-maltose <-> alpha,alpha-trehalose in the CCO-CYTOSOL. 5.4.99.16-RXN-ALPHA-MALTOSE//TREHALOSE.25., encoded by XC_0142.

trehalose biosynthesis VI
- an NDP-alpha-D-glucose + D-glucopyranose -> alpha,alpha-trehalose + a nucleoside diphosphate + H+ in the CCO-CYTOSOL. ADP-glucose:D-glucose 1-alpha-D-glucosyltransferase (EC 2.4.1.245), encoded by XC_0142.

trehalose biosynthesis VII
- UDP-alpha-D-glucose + D-glucopyranose -> alpha,alpha-trehalose + UDP + H+ in the CCO-CYTOSOL. RXN-9613, encoded by XC_0142.

PWY-5659, PWY-621, UDPNAGSYN-PWY, OANTIGEN-PWY, PWY-6142, GLUCONEO-PWY, SUCSYN-PWY, ANAGLYCOLYSIS-PWY, GLYCOLYSIS, GLYCOLYSIS-E-D, GLYCOLYSIS-TCA-GLYOX-BYPASS
- beta-D-glucose 6-phosphate <-> beta-D-fructofuranose 6-phosphate in the CCO-CYTOSOL. beta-D-Glucose 6-phosphate ketol-isomerase (EC 5.3.1.9), encoded by XC_2465.

PWY-5155, PANTOSYN-PWY
- H+ + L-aspartate <-> beta-alanine + CO2 in the CCO-CYTOSOL. L-Aspartate 1-carboxy-lyase (EC 4.1.1.11), encoded by XC_2466.

PWY-6890, THISYN-PWY, PWY-6895, PWY-6910, PWY-6897
- 4-amino-2-methyl-5-phosphomethylpyrimidine + ATP -> 4-amino-2-methyl-5-diphosphomethylpyrimidine + ADP in the CCO-CYTOSOL. ATP:4-amino-2-methyl-5-phosphomethylpyrimidine phosphotransferase (EC 2.7.4.7), encoded by XC_2499.

ETOH-ACETYLCOA-ANA-PWY, PWY66-21, FERMENTATION-PWY
- ethanol + NAD+ <-> acetaldehyde + NADH + H+ in the CCO-CYTOSOL. Ethanol:NAD+ oxidoreductase (EC 1.1.1.1), encoded by (XC_3029) or (XC_1384) or (XC_0775) or (XC_0686) or (XC_0029).

PWY-6901, ANARESP1-PWY, PWY-1622, PWY-6142, GLUCONEO-PWY, PWY66-400, ANAGLYCOLYSIS-PWY, GLYCOLYSIS, GLYCOLYSIS-E-D, GLYCOLYSIS-TCA-GLYOX-BYPASS
- 2-phospho-D-glycerate <-> phosphoenolpyruvate + H2O in the CCO-CYTOSOL. 2PGADEHYDRAT-RXN (EC 4.2.1.11), encoded by (XC_2371) or (XC_2531).

glycine biosynthesis III
- glyoxylate + L-alanine <-> glycine + pyruvate in the CCO-CYTOSOL. L-Alanine:glyoxylate aminotransferase (EC 2.6.1.44), encoded by XC_0293.

PWY-6609, SALVADEHYPOX-PWY, PWY-6353, PWY0-1296
- H+ + H2O + adenosine -> ammonium + inosine in the CCO-CYTOSOL. Adenosine aminohydrolase (EC 3.5.4.4), encoded by XC_0304.
- inosine + phosphate -> hypoxanthine + alpha-D-ribose-1-phosphate in the CCO-CYTOSOL. inosine:orthophosphate ribosyltransferase (EC 2.4.2.1), encoded by XC_2956.

vanillin and vanillate degradation II
- vanillate + oxygen + NADH + H+ -> protocatechuate + formaldehyde + NAD+ + H2O in the CCO-CYTOSOL. vanillate:oxygen oxidoreductase (demethylating) (EC 1.14.13.82), encoded by XC_0307.

ANARESP1-PWY, PWY-5913, PWY-5690, TCA, TCA-GLYOX-BYPASS, GLYCOLYSIS-TCA-GLYOX-BYPASS, FERMENTATION-PWY, P105-PWY, PWY-6969
- (S)-malate <-> fumarate + H2O in the CCO-CYTOSOL. (S)-Malate hydro-lyase (EC 4.2.1.2), encoded by (XC_2822) or (XC_2742).

betanidin degradation
- 2 betanidin + hydrogen peroxide -> betanidin + betanidin quinone + 2 H2O in the CCO-CYTOSOL. RXN-8635 (EC 1.11.1.7), encoded by XC_3037.

PWY-7097, PWY-6338
- vanillate + tetrahydrofolate -> protocatechuate + 5-methyl-tetrahydrofolate in the CCO-CYTOSOL. RXN-2 (EC 2.1.1.-), encoded by (XC_0307) or (XC_0308) or (XC_0375).

PWY-5046, ILEUDEG-PWY, VALDEG-PWY
- an [apo BCAA dehydrogenase E2 protein] N6-dihydrolipoyl-L-lysine + NAD+ -> an [apo BCAA dehydrogenase E2 protein] N6-lipoyl-L-lysine + NADH + H+ in the CCO-CYTOSOL. RXN-7719 (EC 1.8.1.4), encoded by (XC_2751) or (XC_3689).

TYRSYN, COMPLETE-ARO-PWY
- prephenate + NAD+ -> 4-hydroxyphenylpyruvate + CO2 + NADH in the CCO-CYTOSOL. Prephenate:NAD+ oxidoreductase(decarboxylating) (EC 1.3.1.12), encoded by XC_2760.

PWY0-1466, SUCROSEUTIL2-PWY, PWY0-1182
- alpha-D-glucose <-> beta-D-glucose in the CCO-CYTOSOL. alpha-D-Glucose 1-epimerase (EC 5.1.3.3), encoded by XC_3050.

PWY-6122, DENOVOPURINE2-PWY, PWY-6277
- N1-(5-phospho-beta-D-ribosyl)glycinamide + formate + ATP -> H+ + N2-formyl-N1-(5-phospho-beta-D-ribosyl)glycinamide + ADP + phosphate in the CCO-CYTOSOL. glycinamide ribonucleotide transformylase (EC 2.1.2.-), encoded by XC_3106.

SALVPURINE2-PWY, PWY-5695, PWY-6353, PWY0-1296
- xanthosine + phosphate -> alpha-D-ribose-1-phosphate + xanthine in the CCO-CYTOSOL. Xanthosine:orthophosphate ribosyltransferase (EC 2.4.2.1), encoded by XC_2956.

thioredoxin pathway
- an oxidized thioredoxin + NADPH + H+ -> a reduced thioredoxin + NADP+ in the CCO-CYTOSOL. NADP-thioredoxin reductase (EC 1.8.1.9), encoded by (XC_2214) or (XC_3165).

PWY-6620, PWY-6608, PWY-6353, PWY0-1296
- guanosine + phosphate -> guanine + alpha-D-ribose-1-phosphate in the CCO-CYTOSOL. guanosine:orthophosphate ribosyltransferase (EC 2.4.2.1, 2.4.2.15), encoded by XC_2956.

P121-PWY, PWY-6609, PWY0-1296
- adenosine + phosphate <-> adenine + alpha-D-ribose-1-phosphate in the CCO-CYTOSOL. Adenosine:orthophosphate ribosyltransferase (EC 2.4.2.1), encoded by XC_2956.

adenine and adenosine salvage III
- hypoxanthine + 5-phospho-alpha-D-ribose 1-diphosphate -> IMP + diphosphate in the CCO-CYTOSOL. IMP:pyrophosphate phosphoribosyltransferase (EC 2.4.2.8), encoded by XC_2957.

PWY-6599, PWY-6620
- guanine + 5-phospho-alpha-D-ribose 1-diphosphate -> GMP + diphosphate in the CCO-CYTOSOL. GMP:pyrophosphate phosphoribosyltransferase (EC 2.4.2.8), encoded by XC_2957.

trehalose biosynthesis V
- a maltodextrin -> a maltooligosyl-trehalose in the CCO-CYTOSOL. 5.4.99.15-RXN, encoded by XC_0425.

chitin degradation II (Vibrio)
- chitotriose + H2O -> N,N'-diacetylchitobiose + N-Acetyl-D-glucosamine in the CCO-CYTOSOL. chitotriose beta-N-acetylglucosaminidase (EC 3.2.1.52), encoded by (XC_1219) or (XC_2958).
- N,N'-diacetylchitobiose + H2O -> 2 N-Acetyl-D-glucosamine in the CCO-CYTOSOL. Hexosaminidase (EC 3.2.1.52), encoded by (XC_1219) or (XC_2958).

PWY-6614, PWY-6612, 1CMET2-PWY
- L-glutamate + 7,8-dihydropteroate + ATP -> H+ + 7,8-dihydrofolate + phosphate + ADP in the CCO-CYTOSOL. 7,8-dihydropteroate:L-glutamate ligase (ADP-forming) (EC 6.3.2.12), encoded by XC_3285.
- H+ + NADPH + 7,8-dihydrofolate -> NADP+ + tetrahydrofolate in the CCO-CYTOSOL. 5,6,7,8-Tetrahydrofolate:NADP+ oxidoreductase (EC 1.5.1.3), encoded by XC_3443.

PWY-5046, VALDEG-PWY
- 3-methyl-2-oxobutanoate + an [apo BCAA dehydrogenase E2 protein] N6-lipoyl-L-lysine + H+ -> an [apo BCAA dehydrogenase E2 protein] N6-S-[2-methylpropanoyl]dihydrolipoyl-L-lysine + CO2 in the CCO-CYTOSOL. 1.2.4.4-RXN, encoded by (XC_0441) or (XC_2751).
- an [apo BCAA dehydrogenase E2 protein] N6-S-[2-methylpropanoyl]dihydrolipoyl-L-lysine + CoA -> isobutanoyl-CoA + an [apo BCAA dehydrogenase E2 protein] N6-dihydrolipoyl-L-lysine in the CCO-CYTOSOL. 2.3.1.168-RXN, encoded by (XC_0441) or (XC_2751).

L-asparagine degradation I
- L-asparagine + H2O -> L-aspartate + ammonium in the CCO-CYTOSOL. L-Asparagine amidohydrolase (EC 3.5.1.1, 3.5.1.38), encoded by (XC_0239) or (XC_1195) or (XC_3374).

sorbitol biosynthesis II
- keto-D-fructose + D-glucopyranose -> D-glucono-1,5-lactone + D-sorbitol in the CCO-CYTOSOL. 1.1.99.28-RXN, encoded by XC_3415.

ETOH-ACETYLCOA-ANA-PWY, FERMENTATION-PWY, PWY-5436, PWY-5162
- acetaldehyde + CoA + NAD+ <-> acetyl-CoA + NADH + H+ in the CCO-CYTOSOL. acetaldehyde:NAD+ oxidoreductase (CoA-acetylating) (EC 1.2.1.10), encoded by (XC_2445) or (XC_3421).

PWY-5436, GLYSYN-THR-PWY
- L-threonine -> acetaldehyde + glycine in the CCO-CYTOSOL. L-Threonine acetaldehyde-lyase (EC 4.1.2.5, 4.1.2.48), encoded by XC_0474.

PWY66-162, PWY66-21
- acetaldehyde + H2O + NAD+ -> acetate + NADH + 2 H+ in the CCO-CYTOSOL. Acetaldehyde:NAD+ oxidoreductase (EC 1.2.1.3), encoded by (XC_3421) or (XC_2445).

NAD-BIOSYNTHESIS-II, PYRIDNUCSAL-PWY
- H2O + NAD+ -> 2 H+ + beta-nicotinamide D-ribonucleotide + AMP in the CCO-CYTOSOL. NAD+ phosphohydrolase (EC 3.6.1.22), encoded by XC_0501.

malonate decarboxylase activation
- H+ + 3'-dephospho-CoA + ATP -> 2'-(5''-triphospho-alpha-D-ribosyl)-3'-dephospho-CoA + adenine in the CCO-CYTOSOL. 2.7.8.25-RXN (EC 2.4.2.52), encoded by XC_0577.

GLYCOLYSIS-TCA-GLYOX-BYPASS, ANARESP1-PWY
- pyruvate + CoA + NAD+ -> acetyl-CoA + CO2 + NADH in the CCO-CYTOSOL. pyruvate:NAD+ 2-oxidoreductase (CoA-acetylating) (EC 1.2.1.-), encoded by (XC_0216) or (XC_0443) or (XC_0444) or (XC_0588).

PYRUVOX-PWY
- pyruvate [CCO-IN] + H2O [CCO-IN] + a ubiquinone [CCO-CYTOSOL] -> CO2 [CCO-IN] + an ubiquinol [CCO-CYTOSOL] + acetate [CCO-IN]. pyruvate oxidase (EC 1.2.5.1), encoded by (XC_0216) or (XC_0588).

taurine degradation IV
- taurine + 2-oxoglutarate + oxygen -> H+ + sulfite + aminoacetaldehyde + succinate + CO2 in the CCO-CYTOSOL. Taurine, 2-oxoglutarate:O2 oxidoreductase (sulfite-forming) (EC 1.14.11.17), encoded by XC_3456.

pyrimidine nucleobases salvage II
- H+ + H2O + cytosine -> ammonium + uracil in the CCO-CYTOSOL. Cytosine aminohydrolase (EC 3.5.4.1), encoded by XC_0670.

PWY-6901, PWY-6142, GLUCONEO-PWY, GLYCOLYSIS, GLYCOLYSIS-E-D, GLYCOLYSIS-TCA-GLYOX-BYPASS
- 2-phospho-D-glycerate <-> 3-phospho-D-glycerate in the CCO-CYTOSOL. 3PGAREARR-RXN (EC 5.4.2.12), encoded by (XC_1404) or (XC_3287) or (XC_3488).

menaquinol-8 biosynthesis
- demethylmenaquinol-8 + S-adenosyl-L-methionine -> menaquinol-8 + H+ + S-adenosyl-L-homocysteine in the CCO-CYTOSOL. S-adenosylmethione:2-demthylmenaquinole methyltransferase (menaquinone 8) (EC 2.1.1.163), encoded by XC_0673.

methanol oxidation to formaldehyde II
- methanol + NAD+ <-> H+ + formaldehyde + NADH in the CCO-CYTOSOL. methanol:NAD+ oxidoreductase (EC 1.1.1.244), encoded by (XC_0679) or (XC_0682).

methanol oxidation to formaldehyde I
- methanol + 2 an oxidized cytochrome cL -> formaldehyde + 2 a reduced cytochrome cL + 2 H+ in the CCO-CYTOSOL. methanol dehydrogenase (cytochrome c) (EC 1.1.2.7), encoded by (XC_0679) or (XC_0682).

PWY-2201, CODH-PWY, PWY-6142
- 5,10-methylenetetrahydrofolate + 2 a reduced ferredoxin [iron-sulfur] cluster + 2 H+ -> 5-methyl-tetrahydrofolate + 2 an oxidized ferredoxin [iron-sulfur] cluster in the CCO-CYTOSOL. 5,10-methylenetetrahydrofolate reductase (EC 1.5.7.1), encoded by (XC_0326) or (XC_3496).

PWY-6901, FERMENTATION-PWY
- pyruvate + NADH + H+ -> (R)-lactate + NAD+ in the CCO-CYTOSOL. (R)-Lactate:NAD+ oxidoreductase (EC 1.1.1.28), encoded by XC_3526.

arsenic detoxification (yeast)
- arsenate + a reduced NrdH glutaredoxin-like protein + H+ -> arsenite + an oxidized NrdH glutaredoxin-like protein + H2O in the CCO-CYTOSOL. RXN-982-ARSENATE/Reduced-NrdH-Proteins/PROTON//CPD-763/Oxidized-NrdH-Proteins/WATER.76. (EC 1.20.4.1), encoded by XC_3548.
- arsenate + a reduced glutaredoxin + H+ -> arsenite + an oxidized glutaredoxin + H2O in the CCO-CYTOSOL. arsenate reductase (glutaredoxin) (EC 1.20.4.1), encoded by XC_3548.

OXIDATIVEPENT-PWY, PENTOSE-P-PWY, PWY-6901
- D-gluconate 6-phosphate + NADP+ -> D-ribulose 5-phosphate + CO2 + NADPH in the CCO-CYTOSOL. 6-Phospho-D-gluconate:NADP+ 2-oxidoreductase (decarboxylating) (EC 1.1.1.44), encoded by XC_0725.

TCA cycle II (plants and fungi)
- D-threo-isocitrate + NAD+ -> 2-oxoglutarate + CO2 + NADH in the CCO-CYTOSOL. Beta-ketoglutaric-isocitric carboxylase (EC 1.1.1.41), encoded by (XC_3854) or (XC_3268).

GLUAMCAT-PWY, PWY0-1261
- N-acetyl-D-glucosamine 6-phosphate + H2O -> D-glucosamine 6-phosphate + acetate in the CCO-CYTOSOL. N-Acetyl-D-glucosamine-6-phosphate amidohydrolase (EC 3.5.1.25), encoded by XC_0754.

THRDLCTCAT-PWY, THREONINE-DEG2-PWY
- L-threonine + NAD+ -> 2-amino-3-oxobutanoate + NADH + 2 H+ in the CCO-CYTOSOL. L-Threonine:NAD+ oxidoreductase (EC 1.1.1.103), encoded by XC_3290.

L-threonine degradation III (to methylglyoxal)
- 2-amino-3-oxobutanoate + 2 H+ -> aminoacetone + CO2 in the CCO-CYTOSOL. L-2-amino-3-oxobutanoate decarboxylation (spontaneous), no gene assigned.
- aminoacetone + H2O + oxygen -> methylglyoxal + ammonium + hydrogen peroxide in the CCO-CYTOSOL. Aminoacetone:oxygen oxidoreductase(deaminating)(flavin-containing) (EC 1.4.3.21), no gene assigned.

MANNCAT-PWY, PWY-5659
- beta-D-fructofuranose 6-phosphate -> alpha-D-mannose 6-phosphate in the CCO-CYTOSOL. D-mannose-6-phosphate aldose-ketose-isomerase (EC 5.3.1.8), encoded by XC_3609.

L-threonine degradation II
- H+ + 2-amino-3-oxobutanoate + CoA -> glycine + acetyl-CoA in the CCO-CYTOSOL. Succinyl-CoA:glycine C-succinyl-transferase(decarboxylating) (EC 2.3.1.29), encoded by XC_3296.

ANARESP1-PWY, PWY-5913, PWY-5690, TCA, PWY-1622, FERMENTATION-PWY, GLUCONEO-PWY, GLYOXYLATE-BYPASS, TCA-GLYOX-BYPASS, GLYCOLYSIS-TCA-GLYOX-BYPASS, P105-PWY, PWY-6969
- (S)-malate + NAD+ <-> H+ + oxaloacetate + NADH in the CCO-CYTOSOL. (S)-malate:NAD+ oxidoreductase (EC 1.1.1.37), encoded by XC_3307.

PWY-3161, PWY-5025
- indole-3-acetamide + H2O -> indole-3-acetate + ammonium in the CCO-CYTOSOL. Indole-3-acetamide amidohydrolase (EC 3.5.1.4), encoded by (XC_1277) or (XC_0302) or (XC_3311).

acrylonitrile degradation I
- acrylonitrile + H2O -> acrylamide in the CCO-CYTOSOL. acrylamide hydro-lyase (EC 4.2.1.84), no gene assigned.
- acrylamide + H2O -> ammonium + acrylate in the CCO-CYTOSOL. AMID5 (EC 3.5.1.4), encoded by (XC_1277) or (XC_0302) or (XC_3311).

PRPP biosynthesis
- D-ribose 5-phosphate + ATP <-> H+ + 5-phospho-alpha-D-ribose 1-diphosphate + AMP in the CCO-CYTOSOL. ATP:D-ribose-5-phosphate pyrophosphotransferase (EC 2.7.6.1), encoded by XC_3358.

VALSYN-PWY, BRANCHED-CHAIN-AA-SYN-PWY, PWY-5057, VALDEG-PWY, ALANINE-VALINESYN-PWY, PWY0-1061
- L-valine + 2-oxoglutarate <-> L-glutamate + 3-methyl-2-oxobutanoate in the CCO-CYTOSOL. L-Valine:2-oxoglutarate aminotransferase (EC 2.6.1.42), encoded by XC_3380.

ILEUDEG-PWY, ILEUSYN-PWY, BRANCHED-CHAIN-AA-SYN-PWY
- L-isoleucine + 2-oxoglutarate <-> L-glutamate + (S)-3-methyl-2-oxopentanoate in the CCO-CYTOSOL. L-Isoleucine:2-oxoglutarate aminotransferase (EC 2.6.1.42), encoded by XC_3380.

GALACTARDEG-PWY, PWY-6497
- D-galactarate -> 5-dehydro-4-deoxy-D-glucarate + H2O in the CCO-CYTOSOL. D-galactarate hydro-lyase (EC 4.2.1.42), encoded by XC_0949.

thiamine salvage I
- thiamin + ATP -> H+ + thiamin phosphate + ADP in the CCO-CYTOSOL. ATP:thiamine phosphotransferase (EC 2.7.1.89), no gene assigned.

PWY-6142, GLUCONEO-PWY, SUCSYN-PWY, PWY66-400, ANAGLYCOLYSIS-PWY, GLYCOLYSIS, GLYCOLYSIS-E-D, GLYCOLYSIS-TCA-GLYOX-BYPASS
- fructose 1,6-bisphosphate <-> dihydroxyacetone phosphate + D-glyceraldehyde 3-phosphate in the CCO-CYTOSOL. 1,6-Diphosphofructose aldolase (EC 4.1.2.13), encoded by XC_0979.

indole-3-acetate biosynthesis III (bacteria)
- oxygen + L-tryptophan -> indole-3-acetamide + H2O + CO2 in the CCO-CYTOSOL. L-Tryptophan:oxygen 2-oxidoreductase(decarboxylating) (EC 1.13.12.3), no gene assigned.

PWY-5690, TCA, TCA-GLYOX-BYPASS, GLYCOLYSIS-TCA-GLYOX-BYPASS
- 2-oxoglutarate + CoA + NAD+ -> succinyl-CoA + CO2 + NADH in the CCO-CYTOSOL. 2OXOGLUTARATEDEH-RXN, encoded by XC_3689.

PWY-6891, PWY-6895, PWY-6892, THISYN-PWY
- 1-deoxy-D-xylulose 5-phosphate + 2-iminoacetate + a thiocarboxy-[ThiS-Protein] -> 2-[(2R,5Z)-(2-carboxy-4-methylthiazol-5(2H)-ylidene]ethyl phosphate + 2 H2O + a ThiS sulfur-carrier protein in the CCO-CYTOSOL. thiazole synthase (EC 2.8.1.10), encoded by XC_1015.

xanthine and xanthosine salvage
- xanthine + 5-phospho-alpha-D-ribose 1-diphosphate -> XMP + diphosphate in the CCO-CYTOSOL. XMP:pyrophosphate phosphoribosyltransferase (EC 2.4.2.22), no gene assigned.

PWY-5971, PWY0-862
- a (3R)-3-hydroxydecanoyl-[acp] -> a (2E)-dec-2-enoyl-[acp] + H2O in the CCO-CYTOSOL. (3R)-3-hydroxydecanoyl-[acyl-carrier protein] hydro-lyase (EC 2.3.1.85, 2.3.1.86, 4.2.1.59), encoded by (XC_3651) or (XC_3424) or (XC_4096).